Xylan Metabolism in an organism or community that the file does not name
Subsystem of SRR9222056.asm1 (Gibbons-Lab/2021_microbiome_course_data), a genome-scale metabolic model of an organism or community that the file does not name. It holds 4 reactions and 1 gene.
The model file names no subsystems; reactions are grouped by the subsystem or pathway that their identifiers have in BiGG, VMH, KEGG or MetaCyc, so a group may be only a fragment of its pathway.

1. Alpha-glucuronidase, de-branching xylan (GLCURS1)
   H2O + Xylan (4 backbone units, 1 glcur side chain) ⇌ D-Glucuronate + Xylotetraose  (cytosol)
   MetaNetX MNXR100232

2. Exo-xylosidase (XYLOS1)
   3 H2O + Xylotetraose ⇌ 4 D-Xylose  (cytosol)
   Genes: k79_125_146
   MetaNetX MNXR105258

3. Exo-xylosidase (XYLOS2)
   2 H2O + Xylotriose ⇌ 3 D-Xylose  (cytosol)
   Genes: k79_125_146
   MetaNetX MNXR105259

4. Exo-xylosidase (XYLOS3)
   H2O + Xylobiose ⇌ 2 D-Xylose  (cytosol)
   Genes: k79_125_146
   MetaNetX MNXR105260